blankName (MetNetComp/sbml2escher): Beta oxidation of poly-unsaturated fatty acids (mitochondrial)
Organism: Homo sapiens
22 reactions and 8 genes.

1. MAR01174, EC 2.3.1.16, 1.1.1.211
   3-oxo-10(R)-hydroxy-octadeca-(6E,8E,12Z)-trienoate + CoA -> 8(R)-hydroxy-hexadeca-(4E,6E,10Z)-trienoate + acetyl-CoA  (mitochondria)
   Genes: HADHA and HADHB and ACAA2
   Evidence: PMID 11356170

2. MAR01175, EC 1.3.3.6
   8(R)-hydroxy-hexadeca-(4E,6E,10Z)-trienoate + O2 -> 8(R)-hydroxy-hexadeca-(2E,4E,6E,10Z)-tetraenoate + H2O2  (mitochondria)
   Genes: ACOX3 or ACOX1
   Evidence: PMID 11356170

3. MAR01176, EC 1.3.1.34
   8(R)-hydroxy-hexadeca-(2E,4E,6E,10Z)-tetraenoate + H+ + NADPH -> 8(R)-hydroxy-hexadeca-(2E,6E,10Z)-trienoate + NADP+  (mitochondria)
   Genes: DECR1
   Evidence: PMID 11356170

4. MAR01177, EC 4.2.1.17
   8(R)-hydroxy-hexadeca-(2E,6E,10Z)-trienoate + H2O -> 3(S),8(R)-dihydroxy-(6E,10Z)-hexadecadienoate  (mitochondria)
   Genes: HADHA
   Evidence: PMID 11356170

5. MAR01178, EC 1.1.1.35, 1.1.1.211
   3(S),8(R)-dihydroxy-(6E,10Z)-hexadecadienoate + NAD+ -> 3-oxo-8(R)-hydroxy-hexadeca-(6E,10Z)-dienoate + H+ + NADH  (mitochondria)
   Genes: HSD17B10 and HADHA and HADH
   Evidence: PMID 11356170

6. MAR01179, EC 2.3.1.16, 1.1.1.211
   3-oxo-8(R)-hydroxy-hexadeca-(6E,10Z)-dienoate + CoA -> 6(R)-hydroxy-tetradeca-(4E,8Z)-dienoate + acetyl-CoA  (mitochondria)
   Genes: HADHA and HADHB and ACAA2
   Evidence: PMID 11356170

7. MAR01180, EC 1.3.3.6
   6(R)-hydroxy-tetradeca-(4E,8Z)-dienoate + O2 -> 6(R)-hydroxy-tetradeca-(2E,4E,8Z)-trienoate + H2O2  (mitochondria)
   Genes: ACOX3 or ACOX1
   Evidence: PMID 11356170

8. MAR01181, EC 1.3.1.34
   6(R)-hydroxy-tetradeca-(2E,4E,8Z)-trienoate + H+ + NADPH <-> 6(R)-hydroxy-tetradeca-(2E,8Z)-dienoate + NADP+  (mitochondria)
   Genes: DECR1
   Evidence: PMID 11356170

9. MAR01182, EC 4.2.1.17
   6(R)-hydroxy-tetradeca-(2E,8Z)-dienoate + H2O -> 3(S),6(R)-dihydroxy-tetradec-(8Z)-enoate  (mitochondria)
   Genes: HADHA
   Evidence: PMID 11356170

10. MAR01183, EC 1.1.1.35, 1.1.1.211
   3(S),6(R)-dihydroxy-tetradec-(8Z)-enoate + NAD+ -> 3-oxo-6(R)-hydroxy-tetradec-8-cis-enoate + H+ + NADH  (mitochondria)
   Genes: HSD17B10 and HADHA and HADH
   Evidence: PMID 11356170

11. MAR01184, EC 2.3.1.16, 1.1.1.211
   3-oxo-6(R)-hydroxy-tetradec-8-cis-enoate + CoA -> 4(R)-hydroxy-dodec-(6Z)-enoate + acetyl-CoA  (mitochondria)
   Genes: HADHA and HADHB and ACAA2
   Evidence: PMID 11356170

12. MAR01221, EC 2.3.1.16, 1.1.1.211
   3-oxo-8(S)-hydroxy-hexadeca-(6E,10Z)-dienoate + CoA <-> 6(S)-hydroxy-tetradeca-(4E,8Z)-dienoate + acetyl-CoA  (mitochondria)
   Genes: HADHA and HADHB and ACAA2
   Evidence: PMID 11356170

13. MAR01223, EC 1.3.3.6
   6(S)-hydroxy-tetradeca-(4E,8Z)-dienoate + O2 -> 6(S)-hydroxy-tetradeca-(2E,4E,8Z)-trienoate + H2O2  (mitochondria)
   Genes: ACOX3 or ACOX1
   Evidence: PMID 11356170

14. MAR01222, EC 1.3.1.34
   6(S)-hydroxy-tetradeca-(2E,4E,8Z)-trienoate + H+ + NADPH <-> 6(S)-hydroxy-tetradeca-(2E,8Z)-dienoate + NADP+  (mitochondria)
   Genes: DECR1
   Evidence: PMID 11356170

15. MAR01224, EC 4.2.1.17
   6(S)-hydroxy-tetradeca-(2E,8Z)-dienoate + H2O -> 3(S),6(S)-dihydroxy-tetradec-(8Z)-enoate  (mitochondria)
   Genes: HADHA
   Evidence: PMID 11356170

16. MAR01225, EC 1.1.1.35, 1.1.1.211
   3(S),6(S)-dihydroxy-tetradec-(8Z)-enoate + NAD+ -> 3-oxo-6(S)-hydroxy-tetradec-(8Z)-enoate + H+ + NADH  (mitochondria)
   Genes: HSD17B10 and HADHA and HADH
   Evidence: PMID 11356170

17. MAR01226, EC 2.3.1.16, 1.1.1.211
   3-oxo-6(S)-hydroxy-tetradec-(8Z)-enoate + CoA -> 4(S)-hydroxy-dodec-(6Z)-enoate + acetyl-CoA  (mitochondria)
   Genes: HADHA and HADHB and ACAA2
   Evidence: PMID 11356170

18. MAR01216, EC 2.3.1.16, 1.1.1.211
   3-oxo-10(S)-hydroxy-octadeca-(6E,8E,12Z)-trienoate + CoA -> 8(S)-hydroxy-hexadeca-(4E,6E,10Z)-trienoate + acetyl-CoA  (mitochondria)
   Genes: HADHA and HADHB and ACAA2
   Evidence: PMID 11356170

19. MAR01217, EC 1.3.3.6
   8(S)-hydroxy-hexadeca-(4E,6E,10Z)-trienoate + O2 -> 8(S)-hydroxy-hexadeca-(2E,4E,6E,10Z)-tetraenoate + H2O2  (mitochondria)
   Genes: ACOX3 or ACOX1
   Evidence: PMID 11356170

20. MAR01218, EC 1.3.1.34
   8(S)-hydroxy-hexadeca-(2E,4E,6E,10Z)-tetraenoate + H+ + NADPH -> 8(S)-hydroxy-hexadeca-(2E,6E,10Z)-trienoate + NADP+  (mitochondria)
   Genes: DECR1
   Evidence: PMID 11356170

21. MAR01219, EC 4.2.1.17
   3(S),8(S)-dihydroxy-(6E,10Z)-hexadecadienoate <-> 8(S)-hydroxy-hexadeca-(2E,6E,10Z)-trienoate + H2O  (mitochondria)
   Genes: HADHA
   Evidence: PMID 11356170

22. MAR01220, EC 1.1.1.35, 1.1.1.211
   3(S),8(S)-dihydroxy-(6E,10Z)-hexadecadienoate + NAD+ <-> 3-oxo-8(S)-hydroxy-hexadeca-(6E,10Z)-dienoate + H+ + NADH  (mitochondria)
   Genes: HSD17B10 and HADHA and HADH
   Evidence: PMID 11356170

Genes: HADHA, HADHB, ACAA2, ACOX3, ACOX1, DECR1, HSD17B10, HADH